De Novo Triacylglycerol Biosynthesis TG(20:0/i-17:0/a-13:0) (SMP0159932, PW161601)

Organism: Bos taurus
Category: Metabolite Pathway / Metabolic
Propagated by homology from SMP0034227

Summary
A triglyceride (TG, triacylglycerol, TAG, or triacylglyceride) is an ester derived from glycerol and three fatty acids. Triglycerides are the main constituents of body fat in humans and other animals, as well as vegetable fat. They are also present in the blood to enable the bidirectional transference of adipose fat and blood glucose from the liver, and are a major component of human skin oils. (Wikipedia) De novo biosynthesis of triglycerides is also known as the phosphatidic acid pathway, and it is mainly associated with the liver and adipose tissue. All membrane-localized enzymes are coloured dark green in the image. First, dihydroxyacetone phosphate (or glycerone phosphate) from glycolysis is used by the cytosolic enzyme glycerol-3-phosphate dehydrogenase [NAD(+)] to synthesize sn-glycerol 3-phosphate. Second, the mitochondrial outer membrane enzyme glycerol-3-phosphate acyltransferase esterifies an acyl-group to the sn-1 position of sn-glycerol 3-phosphate to form 1-acyl-sn-glycerol 3-phosphate (lysophosphatidic acid or LPA). The next three steps are localized to the endoplasmic reticulum membrane. The enzyme 1-acyl-sn-glycerol-3-phosphate acyltransferase converts LPA into phosphatidic acid (1,2-diacyl-sn-glycerol 3-phosphate) by esterifying an acyl-group to the sn-2 position of the glycerol backbone. Next, magnesium-dependent phosphatidate phosphatase catalyzes the conversion of phosphatidic acid into diacylglycerol. Last, the enzyme diacylglycerol O-acyltransferase synthesizes triacylglycerol from diacylglycerol and a fatty acyl-CoA.

Reactions among these elements
1. Dihydroxyacetone phosphate + NADH => Glycerol 3-phosphate + NAD; enzyme: Glycerol-3-phosphate dehydrogenase [NAD(+)], cytoplasmic (GPD1)
2. Eicosanoyl-CoA + Glycerol 3-phosphate => Coenzyme A + LysoPA(20:0/0:0); enzyme: Glycerol-3-phosphate acyltransferase (GNPAT)
3. LysoPA(20:0/0:0) + Isoheptadecanoyl-CoA => Coenzyme A + PA(20:0/i-17:0); enzyme: 1-Acyl-sn-glycerol-3-phosphate acyltransferase (AGPAT1)
4. PA(20:0/i-17:0) + Water => DG(20:0/i-17:0/0:0) + Phosphate; enzyme: Phosphatidate phosphatase
5. DG(20:0/i-17:0/0:0) + Anteisotridecanoyl-CoA => TG(20:0/i-17:0/a-13:0) + Coenzyme A; enzyme: Diacylglycerol O-acyltransferase

Proteins
Glycerol-3-phosphate dehydrogenase [NAD(+)], cytoplasmic (GPD1, Q5EA88)

Metabolites
Anteisotridecanoyl-CoA; Coenzyme A; DG(20:0/i-17:0/0:0); Dihydroxyacetone phosphate; Eicosanoyl-CoA; Glycerol 3-phosphate; Hydrogen Ion; Isoheptadecanoyl-CoA; LysoPA(20:0/0:0); NAD; NADH; PA(20:0/i-17:0); Phosphate; TG(20:0/i-17:0/a-13:0); Water

References
PMID 16305752, PMID 16276094, PMID 11860120, PMID 19393038, PMID 11827942, PMID 12077321